940296.3 (emmamglass/PATHGENN): Biotin metabolism
Organism: Neisseria gonorrhoeae TCDC-NG08107
7 reactions and 9 genes.
The model file names no subsystems; reactions are grouped by the subsystem or pathway that their identifiers have in BiGG, VMH, KEGG or MetaCyc, so a group may be only a fragment of its pathway.
The model names genes by KEGG entries, such as ngo:NGO1481. These are probably homologs, not this organism's own genes.

1. S-Adenosyl-L-Methionine:Malonyl-Coa O-Methyltransferase (rxn16385_c), EC 2.1.1.197
   S-Adenosyl-L-methionine + Malonyl-CoA <=> Malonyl-CoA methyl ester + S-Adenosyl-homocysteine  (cytosol)
   Genes: ngo:NGO1481 or ngk:NGK_2123

2. 6-Carboxyhexanoyl-Coa:L-Alanine C-Carboxyhexanoyltransferase (Decarboxylating) (rxn02297_c), EC 2.3.1.47
   Pimeloyl-CoA + L-Alanine + H+ <=> 8-Amino-7-oxononanoate + CoA + CO2  (cytosol)
   Genes: ngk:NGK_1753

3. 7,8-diaminonanoate transaminase (rxn27779_c), EC 2.6.1.62
   S-Adenosyl-L-methionine + 8-Amino-7-oxononanoate <=> 7-8-Diaminononanoate + S-Adenosyl-4-methylthio-2-oxobutanoate  (cytosol)
   Genes: ngo:NGO0308

4. 7,8-Diaminononanoate:carbon-dioxide cyclo-ligase (rxn27785_c), EC 6.3.3.3
   ATP + CO2 + 7-8-Diaminononanoate => Dethiobiotin + ADP + Phosphate + 3 H+  (cytosol)
   Genes: ngo:NGO0309 or sgl:SG1466

5. Biotin:CoA ligase (AMP-forming) (rxn00792_c), EC 6.2.1.11, 6.3.4.10, 6.3.4.11
   BIOT + ATP => Biotinyl-5-AMP + PPi  (cytosol)
   Genes: ngk:NGK_2238

6. Biotinyl-5'-AMP:apo-[carboxylase] ligase (AMP-forming) (rxn06864_c), EC 6.3.4.10, 6.3.4.11, 6.3.4.15
   Apo-[carboxylase] + Biotinyl-5-AMP <=> AMP + 2 H+ + Holo-[carboxylase]  (cytosol)
   Genes: ngk:NGK_2238

7. Pimelyl-[Acyl-Carrier Protein] Methyl Ester Hydrolase (rxn16573_c), EC 3.1.1.85
   O-[S-(6-methoxycarbonylhexanoyl)pantetheine-4'-phosphoryl]-L-serine(1-) residue + H2O <=> 7-Hydroxy-7-oxoheptanoyl-[acyl-carrier protein] + Methanol  (cytosol)
   Genes: ngo:NGO1482 or ngk:NGK_2124

Genes: ngo:NGO1481, ngk:NGK_2123, ngk:NGK_1753, ngk:NGK_2238, ngo:NGO0308, ngo:NGO0309, sgl:SG1466, ngo:NGO1482, ngk:NGK_2124